One subsystem of KBase model GCF_000007925.1, a genome-scale metabolic model of Prochlorococcus marinus subsp. marinus str. CCMP1375: 6 reactions and 4 genes.
The model file names no subsystems; reactions are grouped by the subsystem or pathway that their identifiers have in BiGG, VMH, KEGG or MetaCyc, so a group may be only a fragment of its pathway.

1. (S)-malate hydro-lyase (fumarate-forming), EC 4.2.1.2
   L-Malate <=> H2O + Fumarate  (cytosol)
   Genes: Pro_1620

2. Isocitrate:NADP+ oxidoreductase (decarboxylating), EC 1.1.1.42
   NADP + Isocitrate <=> NADPH + H+ + Oxalosuccinate  (cytosol)
   Genes: Pro_1752

3. oxalosuccinate carboxy-lyase (2-oxoglutarate-forming), EC 1.1.1.42, 4.1.1.-
   H+ + Oxalosuccinate => CO2 + 2-Oxoglutarate  (cytosol)
   Genes: Pro_1752

4. isocitrate hydro-lyase (cis-aconitate-forming), EC 4.2.1.3
   Isocitrate <=> H2O + cis-Aconitate  (cytosol)
   Genes: Pro_1866

5. citrate hydro-lyase (cis-aconitate-forming), EC 4.2.1.3, 4.2.1.4
   Citrate <=> H2O + cis-Aconitate  (cytosol)
   Genes: Pro_1866

6. acetyl-CoA:oxaloacetate C-acetyltransferase (thioester-hydrolysing), EC 2.3.3.1, 2.3.3.16, 2.3.3.3
   H2O + Acetyl-CoA + Oxaloacetate => CoA + H+ + Citrate  (cytosol)
   Genes: Pro_0185

Genes: Pro_1752, Pro_1620, Pro_1866, Pro_0185

Subsystem: Citrate cycle (TCA cycle)